Path2Models BMID000000140287: Vitamin B6 metabolism
Organism: Saccharomonospora viridis (strain ATCC 15386 / DSM 43017 / JCM 3036 / NBRC 12207 / P101)
16 reactions and 14 genes.
The model assigns no subsystems; reactions are grouped by the KEGG pathway of their KEGG reaction, so a group may be only a fragment of its pathway. Arrows are two-way because the pipeline did not curate directions.

1. Pyridoxamine-5'-phosphate:oxygen oxidoreductase (deaminating), EC 1.4.3.5
   H2O + pyridoxamine 5'-phosphate(1-) + dioxygen <-> NH4(+) + pyridoxal 5'-phosphate + hydrogen peroxide  (intracellular)
   Genes: Svir_33810 or MetaCyc_GHAV_967_MONOMER or MetaCyc_GHAV_1976_MONOMER or MetaCyc_GHAV_2805_MONOMER or MetaCyc_GHAV_3811_MONOMER or MetaCyc_GHAV_3855_MONOMER or MetaCyc_GHAV_3368_MONOMER

2. Pyridoxamine:oxygen oxidoreductase (deaminating), EC 1.4.3.5
   H2O + dioxygen + pyridoxaminium(1+) <-> NH4(+) + hydrogen peroxide + pyridoxal  (intracellular)
   Genes: Svir_33810

3. Pyridoxine:oxygen oxidoreductase (deaminating), EC 1.1.3.12, 1.4.3.5
   dioxygen + pyridoxine <-> hydrogen peroxide + pyridoxal  (intracellular)
   Genes: Svir_33810

4. Pyridoxine:NADP+ 4-oxidoreductase, EC 1.1.1.65
   H(+) + pyridoxal + NADPH <-> pyridoxine + NADP(+)  (intracellular)
   Genes: Svir_33810

5. ATP:pyridoxine 5'-phosphotransferase, EC 2.7.1.-, 2.7.1.35
   H(+) + pyridoxine 5'-phosphate(2-) + ADP <-> ATP + pyridoxine  (intracellular)

6. ATP:pyridoxal 5'-phosphotransferase, EC 2.7.1.35
   H(+) + pyridoxal 5'-phosphate + ADP <-> ATP + pyridoxal  (intracellular)

7. Pyridoxal 5-phosphate synthase, EC 4.3.3.6
   H(+) + pyridoxal 5'-phosphate + 3 H2O + L-glutamate + phosphate <-> D-ribulose 5-phosphate(2-) + L-glutamine zwitterion + D-glyceraldehyde 3-phosphate  (intracellular)
   Genes: Svir_14990

8. Pyridoxine 5-phosphate:oxygen oxidoreductase, EC 1.4.3.5
   dioxygen + pyridoxine 5'-phosphate(2-) <-> pyridoxal 5'-phosphate + hydrogen peroxide  (intracellular)
   Genes: Svir_33810 or MetaCyc_GHAV_967_MONOMER or MetaCyc_GHAV_1976_MONOMER or MetaCyc_GHAV_2805_MONOMER or MetaCyc_GHAV_3811_MONOMER or MetaCyc_GHAV_3855_MONOMER or MetaCyc_GHAV_3368_MONOMER

9. R07406, EC 1.1.1.262
   2 H(+) + (2S)-2-amino-3-oxo-4-(phosphonatooxy)butanoate <-> 3-ammonio-2-oxopropyl phosphate(1-) + CO(2)  (intracellular)

10. pyridoxine 5'-phosphate synthase, EC 2.6.99.2
   H(+) + 2 H2O + pyridoxine 5'-phosphate(2-) + phosphate <-> 3-ammonio-2-oxopropyl phosphate(1-) + 1-deoxy-D-xylulose 5-phosphate(2-)  (intracellular)

11. ATP:pyridoxal 5'-phosphotransferase, EC 2.7.1.35
   H(+) + pyridoxamine 5'-phosphate(1-) + ADP <-> ATP + pyridoxaminium(1+)  (intracellular)

12. O-Phospho-4-hydroxy-L-threonine phospho-lyase (adding water), EC 4.2.3.1
   H2O + 4-(phosphonooxy)-L-threonine <-> 4-hydroxy-L-threonine + phosphate  (intracellular)
   Genes: Svir_12610 or Svir_29950

13. O-Phospho-4-hydroxy-L-threonine:2-oxoglutarate aminotransferase, EC 2.6.1.52
   2-oxoglutarate + 4-(phosphonooxy)-L-threonine <-> (R)-3-hydroxy-2-oxo-4-(phosphonatoooxy)butanoate + L-glutamate  (intracellular)
   Genes: Svir_33860 or MetaCyc_GHAV_3373_MONOMER

14. 4-phospho-D-erythronate:NAD+ 2-oxidoreductase, EC 1.1.1.290
   H(+) + NADH(2-) + (R)-3-hydroxy-2-oxo-4-(phosphonatoooxy)butanoate <-> 4-O-phosphonato-D-erythronate(3-) + NAD(+)  (intracellular)
   Genes: MetaCyc_GHAV_890_MONOMER

15. D-erythrose 4-phosphate:NAD+ oxidoreductase, EC 1.2.1.72
   H2O + D-erythrose 4-phosphate(2-) + NAD(+) <-> 2 H(+) + NADH(2-) + 4-O-phosphonato-D-erythronate(3-)  (intracellular)
   Genes: MetaCyc_GHAV_2277_MONOMER

16. NAD-dependent threonine 4-phosphate dehydrogenase, EC 1.1.1.262
   2 H(+) + NADH(2-) + (2S)-2-amino-3-oxo-4-(phosphonatooxy)butanoate <-> 4-(phosphonooxy)-L-threonine + NAD(+)  (intracellular)

Genes: Svir_14990, Svir_33810, MetaCyc_GHAV_967_MONOMER, MetaCyc_GHAV_1976_MONOMER, MetaCyc_GHAV_2805_MONOMER, MetaCyc_GHAV_3811_MONOMER, MetaCyc_GHAV_3855_MONOMER, MetaCyc_GHAV_3368_MONOMER, Svir_12610, Svir_29950, Svir_33860, MetaCyc_GHAV_3373_MONOMER, MetaCyc_GHAV_890_MONOMER, MetaCyc_GHAV_2277_MONOMER